Ascorbate and aldarate metabolism in Acinetobacter sp SH024
Subsystem of AGORA2 Acinetobacter sp SH024, a genome-scale metabolic model of Acinetobacter sp SH024, version 2.01. It holds 5 reactions and 4 genes.

reaction | equation | compartment | EC | gene rule | PMID
ARABTH: L-Arabinonate hydro-lyase | L-Arabinonate <=> 2-Dehydro-3-deoxy-L-pentonate + H2O | cytosol | 4.2.1.25 | HMPREF0013_RS06440 | -
GALCTD: galactarate dehydratase | D-Galactarate => 5-Dehydro-4-deoxy-D-glucarate + H2O | cytosol | 4.2.1.42 | HMPREF0013_RS10520 | -
D4DGCDi: 5-Dehydro-4-deoxy-D-glucarate hydro-lyase (decarboxylating), irreversible | 5-Dehydro-4-deoxy-D-glucarate + H+ => 2,5-Dioxopentanoate + CO2 + H2O | cytosol | - | HMPREF0013_RS10505 | -
GLCRD: glucarate dehydratase | D-glucarate(2-) => 5-Dehydro-4-deoxy-D-glucarate + H2O | cytosol | 4.2.1.40 | HMPREF0013_RS10510 | -
GLCRHL: D-glucarate hydro-lyase | D-glucarate(2-) => 2-Dehydro-3-deoxy-D-glucarate + H2O | cytosol | 4.2.1.40 | HMPREF0013_RS10510 | -